Pathway: Metabolic pathways - Vibrio atlanticus (part 4 of 8)
KEGG pathway vsp01100
Organism: Vibrio atlanticus (Prokaryotes > Bacteria > other Gammaproteobacteria > Vibrio)
Derived from the reference map by orthology, which does not show that the pathway is active here.

C1-unit interconversion, prokaryotes (module M00140, complete in this genome)
Step 2: 5,10-Methylenetetrahydrofolate <=> 5,10-Methenyltetrahydrofolate. 5,10-Methylenetetrahydrofolate + NADP+ <=> 5,10-Methenyltetrahydrofolate + NADPH (R01220, EC 1.5.1.5). Catalysed by methylenetetrahydrofolate dehydrogenase (NADP+) / methenyltetrahydrofolate cyclohydrolase: VS_0889.
Step 3: 5,10-Methenyltetrahydrofolate <=> 10-Formyltetrahydrofolate. 5,10-Methenyltetrahydrofolate + H2O <=> 10-Formyltetrahydrofolate + H+ (R01655, EC 3.5.4.9). Catalysed by methylenetetrahydrofolate dehydrogenase (NADP+) / methenyltetrahydrofolate cyclohydrolase: VS_0889.
Step 4: 10-Formyltetrahydrofolate <=> Tetrahydrofolate. Tetrahydrofolate + Formate + ATP <=> ADP + Orthophosphate + 10-Formyltetrahydrofolate (R00943, EC 6.3.4.3). Catalysed by formate--tetrahydrofolate ligase: VS_II0809.

Histidine degradation, histidine => N-formiminoglutamate => glutamate (module M00045, complete in this genome)
Step 1: L-Histidine <=> Urocanate. L-Histidine <=> Urocanate + Ammonia (R01168, EC 4.3.1.3). Catalysed by histidine ammonia-lyase: VS_0779, VS_1216.
Step 2: Urocanate <=> 4-Imidazolone-5-propanoate. 4-Imidazolone-5-propanoate <=> Urocanate + H2O (R02914, EC 4.2.1.49). Catalysed by urocanate hydratase: VS_1217.
Step 3: 4-Imidazolone-5-propanoate <=> N-Formimino-L-glutamate. 4-Imidazolone-5-propanoate + H2O <=> N-Formimino-L-glutamate (R02288, EC 3.5.2.7). Catalysed by imidazolonepropionase: VS_1219.
Step 4: N-Formimino-L-glutamate <=> N-Formyl-L-glutamate. Reaction R02286. No gene is listed for this step.
Step 5: N-Formyl-L-glutamate <=> L-Glutamate. Reaction R00525. No gene is listed for this step.
- Alternative to steps 4-5: N-Formimino-L-glutamate <=> L-Glutamate. N-Formimino-L-glutamate + H2O <=> L-Glutamate + Formamide (R02285, EC 3.5.3.8). Catalysed by formiminoglutamase: VS_1218.

Assimilatory sulfate reduction, sulfate => H2S (module M00176, complete in this genome)
Step 1: Sulfate <=> Adenylyl sulfate. ATP + Sulfate <=> Diphosphate + Adenylyl sulfate (R00529, EC 2.7.7.4). Catalysed by sulfate adenylyltransferase subunit 1: VS_2788; sulfate adenylyltransferase subunit 2: VS_2789.
Step 2: Adenylyl sulfate <=> 3'-Phosphoadenylyl sulfate. ATP + Adenylyl sulfate <=> ADP + 3'-Phosphoadenylyl sulfate (R00509, EC 2.7.1.25). Catalysed by adenylylsulfate kinase: VS_2786.
Step 3: 3'-Phosphoadenylyl sulfate <=> Sulfite. Thioredoxin + 3'-Phosphoadenylyl sulfate <=> Thioredoxin disulfide + Sulfite + Adenosine 3',5'-bisphosphate (R02021, EC 1.8.4.8). Catalysed by phosphoadenosine phosphosulfate reductase: VS_0301.
Step 4: Sulfite <=> Hydrogen sulfide. Hydrogen sulfide + 3 NADP+ + 3 H2O <=> Sulfite + 3 NADPH + 3 H+ (R00858, EC 1.8.1.2). Catalysed by sulfite reductase (NADPH) flavoprotein alpha-component: VS_0299; sulfite reductase (NADPH) hemoprotein beta-component: VS_0300.

Glycine cleavage system (module M00621, complete in this genome)
Step 1: Glycine + Lipoylprotein <=> [Protein]-S8-aminomethyldihydrolipoyllysine + CO2 (R03425, EC 1.4.4.2). Catalysed by glycine cleavage system P protein (glycine dehydrogenase): VS_II0820.
Step 2: [Protein]-S8-aminomethyldihydrolipoyllysine + Tetrahydrofolate <=> Dihydrolipoylprotein + 5,10-Methylenetetrahydrofolate + Ammonia (R04125, EC 2.1.2.10). Catalysed by glycine cleavage system T protein (aminomethyltransferase): VS_II0816.
Step 3: Dihydrolipoylprotein <=> Lipoylprotein. Dihydrolipoylprotein + NAD+ <=> Lipoylprotein + NADH + H+ (R03815, EC 1.8.1.4). Catalysed by dihydrolipoyl dehydrogenase: VS_2540, VS_2881.
Step 4: From the substrate of step 2: Glycine + Tetrahydrofolate <=> Ammonia + 5,10-Methylenetetrahydrofolate. Glycine + Tetrahydrofolate + NAD+ <=> 5,10-Methylenetetrahydrofolate + Ammonia + CO2 + NADH + H+ (R01221, EC 1.4.1.27). Catalysed by glycine cleavage system P protein (glycine dehydrogenase): VS_II0820; dihydrolipoyl dehydrogenase: VS_2540, VS_2881; glycine cleavage system T protein (aminomethyltransferase): VS_II0816; glycine cleavage system H protein: VS_II0819.

Dissimilatory nitrate reduction, nitrate => ammonia (module M00530, complete in this genome)
Step 1: Nitrate <=> Nitrite. Nitrite + Acceptor + H2O <=> Nitrate + Reduced acceptor (R00798, EC 1.7.99.-). Catalysed by assimilatory nitrate reductase catalytic subunit: VS_II0953, VS_II1026; nitrate reductase (cytochrome): VS_II0598; nitrate reductase (cytochrome), electron transfer subunit: VS_II0597. Alternatively: 2 Ferrocytochrome + Nitrate <=> 2 Ferricytochrome + Nitrite + H2O (R03071, EC 1.9.6.1). Catalysed by nitrate reductase (cytochrome): VS_II0598.
Step 2: Nitrite <=> Ammonia. Ammonia + 3 NAD+ + 2 H2O <=> Nitrite + 3 NADH + 3 H+ (R00787, EC 1.7.1.15). Catalysed by nitrite reductase (NADH) large subunit: VS_II0668, VS_II1027; nitrite reductase (NADH) small subunit: VS_II0669, VS_II1028. Alternatively: Ammonia + 2 H2O + 6 Ferricytochrome c <=> Nitrite + 6 Ferrocytochrome c + 6 H+ (R05712, EC 1.7.2.2). Catalysed by nitrite reductase (cytochrome c-552): VS_1933.

Leucine biosynthesis, 2-oxoisovalerate => 2-oxoisocaproate (module M00432, complete in this genome)
Step 1: 3-Methyl-2-oxobutanoic acid + Acetyl-CoA <=> alpha-Isopropylmalate. alpha-Isopropylmalate + CoA <=> Acetyl-CoA + 3-Methyl-2-oxobutanoic acid + H2O (R01213, EC 2.3.3.13). Catalysed by 2-isopropylmalate synthase: VS_0380.
Step 2: alpha-Isopropylmalate => (2R,3S)-3-Isopropylmalate. alpha-Isopropylmalate <=> 2-Isopropylmaleate + H2O (R03968, EC 4.2.1.33). Catalysed by 3-isopropylmalate/(R)-2-methylmalate dehydratase large subunit: VS_0378; 3-isopropylmalate/(R)-2-methylmalate dehydratase small subunit: VS_0377. Then: (2R,3S)-3-Isopropylmalate <=> 2-Isopropylmaleate + H2O (R04001, EC 4.2.1.33). Catalysed by 3-isopropylmalate/(R)-2-methylmalate dehydratase large subunit: VS_0378; 3-isopropylmalate/(R)-2-methylmalate dehydratase small subunit: VS_0377.
Step 3: (2R,3S)-3-Isopropylmalate <=> 4-Methyl-2-oxopentanoate. (2R,3S)-3-Isopropylmalate + NAD+ <=> (2S)-2-Isopropyl-3-oxosuccinate + NADH + H+ (R04426, EC 1.1.1.85). Catalysed by 3-isopropylmalate dehydrogenase: VS_0379. Then: 4-Methyl-2-oxopentanoate + CO2 <=> (2S)-2-Isopropyl-3-oxosuccinate (R01652). Non-enzymatic.

Fatty acid biosynthesis, initiation (module M00082, complete in this genome)
Step 1: Acetyl-CoA <=> Malonyl-CoA. ATP + Acetyl-CoA + HCO3- <=> ADP + Orthophosphate + Malonyl-CoA (R00742, EC 6.4.1.2). Catalysed by acetyl-CoA carboxylase, biotin carboxylase subunit: VS_2945; acetyl-CoA carboxylase carboxyl transferase subunit alpha: VS_2336; acetyl-CoA carboxylase carboxyl transferase subunit beta: VS_0904; acetyl-CoA carboxylase biotin carboxyl carrier protein: VS_2944.
Step 2: Malonyl-CoA <=> Malonyl-[acyl-carrier protein]. Malonyl-CoA + Acyl-carrier protein <=> CoA + Malonyl-[acyl-carrier protein] (R01626, EC 2.3.1.39). Catalysed by [acyl-carrier-protein] S-malonyltransferase: VS_1023.
Step 3: From the substrate of step 1: Acetyl-CoA <=> Acetyl-[acyl-carrier protein]. Reaction R01624. No gene is listed for this step.
Step 4: Acetyl-[acyl-carrier protein] + Malonyl-[acyl-carrier protein] <=> Acetoacetyl-[acp]. Reaction R04355 (VS_0773, VS_0898, VS_0770, VS_1026), as in step 1 of module M00083.
- Alternative to steps 3-4: Acetyl-CoA + Malonyl-[acyl-carrier protein] <=> Acetoacetyl-[acp]. Acetyl-CoA + Malonyl-[acyl-carrier protein] <=> Acetoacetyl-[acp] + CoA + CO2 (R10707, EC 2.3.1.180). Catalysed by 3-oxoacyl-[acyl-carrier-protein] synthase III: VS_1022, VS_II0705.

dTDP-L-Rha biosynthesis, Glc-1P => dTDP-L-Rha (module M00793, complete in this genome)
Step 1: D-Glucose 1-phosphate <=> dTDP-glucose. dTTP + D-Glucose 1-phosphate <=> Diphosphate + dTDP-glucose (R02328, EC 2.7.7.24). Catalysed by glucose-1-phosphate thymidylyltransferase: rffH (VS_0228).
Step 2: dTDP-glucose <=> dTDP-4-oxo-6-deoxy-D-glucose. dTDP-glucose <=> dTDP-4-oxo-6-deoxy-D-glucose + H2O (R06513, EC 4.2.1.46). Catalysed by dTDP-glucose 4,6-dehydratase: rffG (VS_0227).
Step 3: dTDP-4-oxo-6-deoxy-D-glucose <=> dTDP-4-dehydro-beta-L-rhamnose (R06514, EC 5.1.3.13). Catalysed by dTDP-4-dehydrorhamnose 3,5-epimerase: VS_0229.
Step 4: dTDP-4-dehydro-beta-L-rhamnose <=> dTDP-L-rhamnose. dTDP-L-rhamnose + NADP+ <=> dTDP-4-dehydro-beta-L-rhamnose + NADPH + H+ (R02777, EC 1.1.1.133). Catalysed by dTDP-4-dehydrorhamnose reductase: VS_0230.

Glycogen biosynthesis, glucose-1P => glycogen/starch (module M00854, complete in this genome)
Step 1: D-Glucose 1-phosphate <=> UDP-glucose. UTP + D-Glucose 1-phosphate <=> Diphosphate + UDP-glucose (R00289, EC 2.7.7.9). Catalysed by UTP--glucose-1-phosphate uridylyltransferase: VS_0321.
Step 2: UDP-glucose <=> Amylose. Reaction R00292. No gene is listed for this step.
Step 3: From the substrate of step 1: D-Glucose 1-phosphate <=> ADP-glucose. ATP + D-Glucose 1-phosphate <=> Diphosphate + ADP-glucose (R00948, EC 2.7.7.27). Catalysed by glucose-1-phosphate adenylyltransferase: VS_1082, VS_II1279.
Step 4: ADP-glucose <=> Amylose. ADP-glucose + Amylose <=> ADP + Amylose (R02421, EC 2.4.1.21). Catalysed by starch synthase: VS_1083.
Step 5: Amylose <=> Starch (R02110, EC 2.4.1.18). Catalysed by 1,4-alpha-glucan branching enzyme: VS_II0186.

Lipoic acid biosynthesis, plants and bacteria, octanoyl-ACP => dihydrolipoyl-E2/H (module M00881, complete in this genome)
Step 1: Octanoyl-[acp] <=> [Lipoyl-carrier protein E2]-N6-octanoyl-L-lysine. Octanoyl-[acp] + Lipoyl-carrier protein E2 <=> [Lipoyl-carrier protein E2]-N6-octanoyl-L-lysine + Acyl-carrier protein (R12427, EC 2.3.1.181). Catalysed by lipoyl(octanoyl) transferase: VS_0708.
Step 2: [Lipoyl-carrier protein E2]-N6-octanoyl-L-lysine <=> Enzyme N6-(dihydrolipoyl)lysine. [Lipoyl-carrier protein E2]-N6-octanoyl-L-lysine + [Fe-S] cluster scaffold protein carrying a [4Fe-4S]2+ cluster + 2 S-Adenosyl-L-methionine + 2 Reduced [2Fe-2S] ferredoxin + 8 H+ <=> Enzyme N6-(dihydrolipoyl)lysine + [Fe-S] cluster scaffold protein + 2 Hydrogen sulfide + 4 Fe2+ + 2 L-Methionine + 2 5'-Deoxyadenosine + 2 Oxidized [2Fe-2S] ferredoxin (R12423, EC 2.8.1.8). Catalysed by lipoyl synthase: VS_0707.
Step 3: From the substrate of step 1: Octanoyl-[acp] <=> [Glycine cleavage system H]-N6-octanoyl-L-lysine. Octanoyl-[acp] + Glycine cleavage system H <=> [Glycine cleavage system H]-N6-octanoyl-L-lysine + Acyl-carrier protein (R12428, EC 2.3.1.181). Catalysed by lipoyl(octanoyl) transferase: VS_0708.
Step 4: [Glycine cleavage system H]-N6-octanoyl-L-lysine <=> Dihydrolipoylprotein. [Glycine cleavage system H]-N6-octanoyl-L-lysine + [Fe-S] cluster scaffold protein carrying a [4Fe-4S]2+ cluster + 2 S-Adenosyl-L-methionine + 2 Reduced [2Fe-2S] ferredoxin + 8 H+ <=> Dihydrolipoylprotein + [Fe-S] cluster scaffold protein + 2 Hydrogen sulfide + 4 Fe2+ + 2 L-Methionine + 2 5'-Deoxyadenosine + 2 Oxidized [2Fe-2S] ferredoxin (R12424, EC 2.8.1.8). Catalysed by lipoyl synthase: VS_0707.

Thiamine salvage pathway, HMP/HET => TMP (module M00899, complete in this genome)
Step 1: 5-(2-Hydroxyethyl)-4-methylthiazole <=> 4-Methyl-5-(2-phosphooxyethyl)thiazole. ATP + 5-(2-Hydroxyethyl)-4-methylthiazole <=> ADP + 4-Methyl-5-(2-phosphooxyethyl)thiazole (R04448, EC 2.7.1.50). Catalysed by hydroxyethylthiazole kinase: VS_II1085.
Step 2: New starting compound: 4-Amino-5-hydroxymethyl-2-methylpyrimidine <=> 4-Amino-2-methyl-5-(phosphooxymethyl)pyrimidine. ATP + 4-Amino-5-hydroxymethyl-2-methylpyrimidine <=> ADP + 4-Amino-2-methyl-5-(phosphooxymethyl)pyrimidine (R03471, EC 2.7.1.49). Catalysed by hydroxymethylpyrimidine/phosphomethylpyrimidine kinase: VS_II1090.
Step 3: 4-Amino-2-methyl-5-(phosphooxymethyl)pyrimidine <=> 4-Amino-5-hydroxymethyl-2-methylpyrimidine diphosphate. Reaction R04509 (VS_II1090), as in step 7 of module M00127.
Step 4: 4-Amino-5-hydroxymethyl-2-methylpyrimidine diphosphate + 4-Methyl-5-(2-phosphooxyethyl)thiazole <=> Thiamin monophosphate. 4-Amino-5-hydroxymethyl-2-methylpyrimidine diphosphate + 4-Methyl-5-(2-phosphooxyethyl)thiazole <=> Diphosphate + Thiamin monophosphate (R03223, EC 2.5.1.3). Catalysed by thiamine-phosphate pyrophosphorylase: VS_3097, VS_II1083.

Serine biosynthesis, glycerate-3P => serine (module M00020, complete in this genome)
Step 1: 3-Phospho-D-glycerate <=> 3-Phosphonooxypyruvate. 3-Phospho-D-glycerate + NAD+ <=> 3-Phosphonooxypyruvate + NADH + H+ (R01513, EC 1.1.1.95). Catalysed by D-3-phosphoglycerate dehydrogenase / 2-oxoglutarate reductase: VS_1609, VS_2640.
Step 2: 3-Phosphonooxypyruvate <=> O-Phospho-L-serine. O-Phospho-L-serine + 2-Oxoglutarate <=> 3-Phosphonooxypyruvate + L-Glutamate (R04173, EC 2.6.1.52). Catalysed by phosphoserine aminotransferase: VS_1824.
Step 3: O-Phospho-L-serine <=> L-Serine. O-Phospho-L-serine + H2O <=> L-Serine + Orthophosphate (R00582, EC 3.1.3.3). Catalysed by phosphoserine phosphatase: VS_2458.

Phenylalanine biosynthesis, chorismate => phenylpyruvate => phenylalanine (module M00024, complete in this genome)
Step 1: Chorismate <=> Prephenate (R01715, EC 5.4.99.5). Catalysed by chorismate mutase / prephenate dehydratase: VS_0556; chorismate mutase / prephenate dehydrogenase: VS_0548.
Step 2: Prephenate <=> Phenylpyruvate. Prephenate <=> Phenylpyruvate + H2O + CO2 (R01373, EC 4.2.1.51). Catalysed by chorismate mutase / prephenate dehydratase: VS_0556.
Step 3: Phenylpyruvate <=> L-Phenylalanine. L-Phenylalanine + 2-Oxoglutarate <=> Phenylpyruvate + L-Glutamate (R00694, EC 2.6.1.1, 2.6.1.57, 2.6.1.9). Catalysed by aspartate aminotransferase: VS_II0715; histidinol-phosphate aminotransferase: VS_1152, VS_2024; aromatic-amino-acid transaminase: VS_1819.

Proline biosynthesis, glutamate => proline (module M00015, complete in this genome)
Step 1: L-Glutamate <=> L-Glutamyl 5-phosphate. ATP + L-Glutamate <=> ADP + L-Glutamyl 5-phosphate (R00239, EC 2.7.2.11). Catalysed by glutamate 5-kinase: VS_2416.
Step 2: L-Glutamyl 5-phosphate <=> L-Glutamate 5-semialdehyde. L-Glutamate 5-semialdehyde + Orthophosphate + NADP+ <=> L-Glutamyl 5-phosphate + NADPH + H+ (R03313, EC 1.2.1.41). Catalysed by glutamate-5-semialdehyde dehydrogenase: VS_2415.
Step 3: L-Glutamate 5-semialdehyde <=> (S)-1-Pyrroline-5-carboxylate. L-Glutamate 5-semialdehyde <=> (S)-1-Pyrroline-5-carboxylate + H2O (R03314). Non-enzymatic.
Step 4: (S)-1-Pyrroline-5-carboxylate <=> L-Proline. L-Proline + NADP+ <=> (S)-1-Pyrroline-5-carboxylate + NADPH + H+ (R01251, EC 1.5.1.2). Catalysed by pyrroline-5-carboxylate reductase: VS_2684.

Betaine biosynthesis, choline => betaine (module M00555, complete in this genome)
Step 1: Choline <=> Betaine aldehyde. Choline + Acceptor <=> Betaine aldehyde + Reduced acceptor (R01025, EC 1.1.99.1). Catalysed by choline dehydrogenase: VS_II0058.
Step 2: Betaine aldehyde <=> Betaine. Betaine aldehyde + NAD+ + H2O <=> Betaine + NADH + 2 H+ (R02565, EC 1.2.1.8). Catalysed by betaine-aldehyde dehydrogenase: VS_II0057. Alternatively: Betaine aldehyde + NADP+ + H2O <=> Betaine + NADPH + 2 H+ (R02566, EC 1.2.1.8). Catalysed by betaine-aldehyde dehydrogenase: VS_II0057.

Phosphatidylethanolamine (PE) biosynthesis, PA => PS => PE (module M00093, complete in this genome)
Step 1: Phosphatidate <=> CDP-diacylglycerol. CTP + Phosphatidate <=> Diphosphate + CDP-diacylglycerol (R01799, EC 2.7.7.41). Catalysed by phosphatidate cytidylyltransferase: VS_2348.
Step 2: CDP-diacylglycerol <=> Phosphatidylserine. CDP-diacylglycerol + L-Serine <=> CMP + Phosphatidylserine (R01800, EC 2.7.8.8). Catalysed by CDP-diacylglycerol---serine O-phosphatidyltransferase: VS_2982.
Step 3: Phosphatidylserine <=> Phosphatidylethanolamine. Phosphatidylserine <=> Phosphatidylethanolamine + CO2 (R02055, EC 4.1.1.65). Catalysed by phosphatidylserine decarboxylase: VS_0253.

Arginine biosynthesis, ornithine => arginine (module M00844, complete in this genome)
Step 1: Carbamoyl phosphate + L-Ornithine <=> L-Citrulline. Carbamoyl phosphate + L-Ornithine <=> Orthophosphate + L-Citrulline (R01398, EC 2.1.3.3). Catalysed by ornithine carbamoyltransferase: VS_2739, VS_2926.
Step 2: L-Citrulline + L-Aspartate <=> N-(L-Arginino)succinate. ATP + L-Citrulline + L-Aspartate <=> AMP + Diphosphate + N-(L-Arginino)succinate (R01954, EC 6.3.4.5). Catalysed by argininosuccinate synthase: VS_2886.
Step 3: N-(L-Arginino)succinate <=> L-Arginine + Fumarate. N-(L-Arginino)succinate <=> Fumarate + L-Arginine (R01086, EC 4.3.2.1). Catalysed by argininosuccinate lyase / amino-acid N-acetyltransferase: VS_2885.

GDP-Man biosynthesis, Fru-6P => GDP-Man (module M01000, complete in this genome)
Step 1: D-Fructose 6-phosphate <=> D-Mannose 6-phosphate. D-Mannose 6-phosphate <=> D-Fructose 6-phosphate (R00772, EC 5.3.1.8). Catalysed by mannose-6-phosphate isomerase: VS_II0608, VS_II1321.
Step 2: D-Mannose 6-phosphate <=> D-Mannose 1-phosphate (R01818, EC 5.4.2.8). Catalysed by phosphomannomutase: VS_II0364, VS_II0388.
Step 3: D-Mannose 1-phosphate <=> GDP-mannose. GTP + D-Mannose 1-phosphate <=> Diphosphate + GDP-mannose (R00885, EC 2.7.7.13). Catalysed by mannose-1-phosphate guanylyltransferase: VS_II0389.

Cysteine biosynthesis, serine => cysteine (module M00021, complete in this genome)
Step 1: L-Serine <=> O-Acetyl-L-serine. L-Serine + Acetyl-CoA <=> O-Acetyl-L-serine + CoA (R00586, EC 2.3.1.30). Catalysed by serine O-acetyltransferase: VS_0204.
Step 2: O-Acetyl-L-serine + Hydrogen sulfide <=> L-Cysteine. O-Acetyl-L-serine + Hydrogen sulfide <=> L-Cysteine + Acetate (R00897, EC 2.5.1.47). Catalysed by cysteine synthase: VS_2289.

Glutathione biosynthesis, glutamate => glutathione (module M00118, complete in this genome)
Step 1: L-Glutamate <=> gamma-L-Glutamyl-L-cysteine. ATP + L-Glutamate + L-Cysteine <=> ADP + Orthophosphate + gamma-L-Glutamyl-L-cysteine (R00894, EC 6.3.2.2). Catalysed by glutamate---cysteine ligase: VS_2564.
Step 2: gamma-L-Glutamyl-L-cysteine <=> Glutathione. ATP + gamma-L-Glutamyl-L-cysteine + Glycine <=> ADP + Orthophosphate + Glutathione (R00497, EC 6.3.2.3). Catalysed by glutathione synthase: VS_2678, VS_II0075.

Phosphate acetyltransferase-acetate kinase pathway, acetyl-CoA => acetate (module M00579, complete in this genome)
Step 1: Acetyl-CoA <=> Acetyl phosphate. Acetyl-CoA + Orthophosphate <=> CoA + Acetyl phosphate (R00230, EC 2.3.1.8). Catalysed by phosphate acetyltransferase: VS_0997.
Step 2: Acetyl phosphate <=> Acetate. ATP + Acetate <=> ADP + Acetyl phosphate (R00315, EC 2.7.2.1). Catalysed by acetate kinase: VS_0998, VS_II1135.

Glycogen degradation, glycogen => glucose-6P (module M00855, complete in this genome)
Step 1: Starch <=> D-Glucose 1-phosphate. Starch + Orthophosphate <=> Amylose + D-Glucose 1-phosphate (R02111, EC 2.4.1.1). Catalysed by glycogen phosphorylase: VS_II0184; 4-alpha-glucanotransferase: VS_II0185; pullulanase: VS_II0168.
Step 2: D-Glucose 1-phosphate <=> D-Glucose 6-phosphate (R08639, EC 5.4.2.2). Catalysed by phosphoglucomutase: VS_2252.

Proline degradation, proline => glutamate (module M00970, complete in this genome)
Step 1: L-Proline <=> (S)-1-Pyrroline-5-carboxylate. L-Proline + Quinone <=> (S)-1-Pyrroline-5-carboxylate + Hydroquinone (R01253, EC 1.5.5.2). Catalysed by RHH-type transcriptional regulator, proline utilization regulon repressor / proline dehydrogenase / delta 1-pyrroline-5-carboxylate dehydrogenase: VS_II0019.
Step 2: (S)-1-Pyrroline-5-carboxylate <=> L-Glutamate 5-semialdehyde. L-Glutamate 5-semialdehyde <=> (S)-1-Pyrroline-5-carboxylate + H2O (R03314). Non-enzymatic.
Step 3: L-Glutamate 5-semialdehyde <=> L-Glutamate. L-Glutamate 5-semialdehyde + NADP+ + H2O <=> L-Glutamate + NADPH + H+ (R13148, EC 1.2.1.88). Catalysed by RHH-type transcriptional regulator, proline utilization regulon repressor / proline dehydrogenase / delta 1-pyrroline-5-carboxylate dehydrogenase: VS_II0019.

Reductive pentose phosphate cycle (Calvin cycle) (module M00165, partly present)
Step 1: CO2 + D-Ribulose 1,5-bisphosphate <=> 3-Phospho-D-glycerate. Reaction R00024. No gene is listed for this step.
Step 2: 3-Phospho-D-glycerate <=> 3-Phospho-D-glyceroyl phosphate. Reaction R01512 (pgk), as in step 4 of module M00003.
Step 3: 3-Phospho-D-glyceroyl phosphate <=> D-Glyceraldehyde 3-phosphate. Reaction R01061 (VS_0932, VS_II0346), as in step 5 of module M00003.
Step 4: D-Glyceraldehyde 3-phosphate <=> Glycerone phosphate. Reaction R01015 (VS_2912), as in step 6 of module M00003.
Step 5: D-Glyceraldehyde 3-phosphate + Glycerone phosphate <=> D-Fructose 1,6-bisphosphate. Reaction R01068 (VS_2645), as in step 7 of module M00003.
Step 6: D-Fructose 1,6-bisphosphate <=> D-Fructose 6-phosphate. Reaction R00762 (VS_2906, VS_2771), as in step 8 of module M00003.
Step 7: D-Fructose 6-phosphate + D-Glyceraldehyde 3-phosphate <=> D-Erythrose 4-phosphate + D-Xylulose 5-phosphate. Reaction R01067 (tktA, VS_2654, VS_II0463), as in step 8 of module M00004.
Step 8: D-Erythrose 4-phosphate + Glycerone phosphate <=> Sedoheptulose 1,7-bisphosphate. Sedoheptulose 1,7-bisphosphate <=> Glycerone phosphate + D-Erythrose 4-phosphate (R01829, EC 4.1.2.13). Catalysed by fructose-bisphosphate aldolase, class II: VS_2645.
Step 9: From the product of step 7: D-Erythrose 4-phosphate + D-Fructose 6-phosphate <=> Sedoheptulose 7-phosphate + D-Glyceraldehyde 3-phosphate. Reaction R08575 (talB, VS_II0464), as in step 7 of module M00004.
Step 10: From the product of step 8: Sedoheptulose 1,7-bisphosphate <=> Sedoheptulose 7-phosphate. Reaction R01845. No gene is listed for this step.
Step 11: Sedoheptulose 7-phosphate + D-Glyceraldehyde 3-phosphate <=> D-Ribose 5-phosphate + D-Xylulose 5-phosphate. Reaction R01641 (tktA, VS_2654, VS_II0463), as in step 6 of module M00004.
Step 12: D-Ribose 5-phosphate <=> D-Ribulose 5-phosphate. Reaction R01056 (VS_0167, VS_2639), as in step 5 of module M00004.
Step 13: From the product of step 11: D-Xylulose 5-phosphate <=> D-Ribulose 5-phosphate. Reaction R01529 (VS_0172, VS_2868), as in step 4 of module M00004.
Step 14: D-Ribulose 5-phosphate <=> D-Ribulose 1,5-bisphosphate. ATP + D-Ribulose 5-phosphate <=> ADP + D-Ribulose 1,5-bisphosphate (R01523, EC 2.7.1.19). Catalysed by phosphoribulokinase: VS_2854.

Cobalamin biosynthesis, anaerobic, uroporphyrinogen III => sirohydrochlorin => cobyrinate a,c-diamide (module M00924, partly present)
Step 1: Uroporphyrinogen III <=> Precorrin 2. 2 S-Adenosyl-L-methionine + Uroporphyrinogen III <=> 2 S-Adenosyl-L-homocysteine + Precorrin 2 (R03194, EC 2.1.1.107). Catalysed by uroporphyrin-III C-methyltransferase: VS_II0671; uroporphyrin-III C-methyltransferase: VS_3054.
Step 2: Precorrin 2 <=> Sirohydrochlorin. Precorrin 2 + NAD+ <=> Sirohydrochlorin + NADH + H+ (R03947, EC 1.3.1.76). Catalysed by precorrin-2 dehydrogenase: VS_1404.
Step 3: Sirohydrochlorin <=> Cobalt-sirohydrochlorin. Sirohydrochlorin + Cobalt ion <=> Cobalt-sirohydrochlorin + 2 H+ (R05807, EC 4.99.1.3). Catalysed by sirohydrochlorin cobaltochelatase: VS_2666.
Step 4: Cobalt-sirohydrochlorin <=> Cobalt-factor III. Cobalt-sirohydrochlorin + S-Adenosyl-L-methionine <=> Cobalt-factor III + S-Adenosyl-L-homocysteine (R05808, EC 2.1.1.151). Catalysed by precorrin-2/cobalt-factor-2 C20-methyltransferase: VS_2664.
Step 5: Cobalt-factor III <=> Cobalt-precorrin 4. S-Adenosyl-L-methionine + Cobalt-factor III + Reduced acceptor <=> S-Adenosyl-L-homocysteine + Cobalt-precorrin 4 + Acceptor (R11580, EC 2.1.1.272). Catalysed by precorrin-3B C17-methyltransferase / cobalt-factor III methyltransferase: VS_2667.
Step 6: Cobalt-precorrin 4 <=> Cobalt-precorrin 5A. Cobalt-precorrin 4 + S-Adenosyl-L-methionine <=> Cobalt-precorrin 5A + S-Adenosyl-L-homocysteine (R05810, EC 2.1.1.271). Catalysed by precorrin-4/cobalt-precorrin-4 C11-methyltransferase: VS_2668.
Step 7: Cobalt-precorrin 5A <=> Cobalt-precorrin 5B. Cobalt-precorrin 5A + H2O <=> Cobalt-precorrin 5B + Acetaldehyde (R07772, EC 3.7.1.12). Catalysed by cobalt-precorrin 5A hydrolase: VS_2665.
Step 8: Cobalt-precorrin 5B <=> Cobalt-precorrin 6. Cobalt-precorrin 5B + S-Adenosyl-L-methionine <=> Cobalt-precorrin 6 + S-Adenosyl-L-homocysteine (R07773, EC 2.1.1.195). Catalysed by cobalt-precorrin-5B (C1)-methyltransferase: VS_2661.
Step 9: Cobalt-precorrin 6 <=> Cobalt-dihydro-precorrin 6. Reaction R05812. No gene is listed for this step.
Step 10: Cobalt-dihydro-precorrin 6 <=> Cobalt-precorrin 7. Cobalt-dihydro-precorrin 6 + S-Adenosyl-L-methionine <=> Cobalt-precorrin 7 + S-Adenosyl-L-homocysteine + CO2 (R07774, EC 2.1.1.196). Catalysed by precorrin-6B C5,15-methyltransferase / cobalt-precorrin-6B C5,C15-methyltransferase: VS_2663.
Step 11: Cobalt-precorrin 7 <=> Cobalt-precorrin 8. Cobalt-precorrin 7 + S-Adenosyl-L-methionine <=> Cobalt-precorrin 8 + S-Adenosyl-L-homocysteine (R07775, EC 2.1.1.289). Catalysed by precorrin-6B C5,15-methyltransferase / cobalt-precorrin-6B C5,C15-methyltransferase: VS_2663.
Step 12: Cobalt-precorrin 8 <=> Cobyrinate (R05814, EC 5.4.99.60). Catalysed by precorrin-8X/cobalt-precorrin-8 methylmutase: VS_2662.
Step 13: Cobyrinate <=> Cob(II)yrinate a,c diamide. Cobyrinate + 2 L-Glutamine + 2 ATP + 2 H2O <=> Cob(II)yrinate a,c diamide + 2 L-Glutamate + 2 ADP + 2 Orthophosphate (R05815, EC 6.3.5.11). Catalysed by cobyrinic acid a,c-diamide synthase: VS_2671.

Glycolysis (Embden-Meyerhof pathway), glucose => pyruvate (module M00001, partly present)
Step 1: alpha-D-Glucose <=> alpha-D-Glucose 6-phosphate. Reaction R01786 or R02189 or R09085. No gene is listed for this step.
Step 2: alpha-D-Glucose 6-phosphate <=> D-Fructose 6-phosphate. Reaction R13199 (VS_0288), as in step 9 of module M00004.
Step 3: D-Fructose 6-phosphate <=> D-Fructose 1,6-bisphosphate. ATP + D-Fructose 6-phosphate <=> ADP + D-Fructose 1,6-bisphosphate (R00756, EC 2.7.1.11). Catalysed by 6-phosphofructokinase 1: VS_2913.
Step 4: D-Fructose 1,6-bisphosphate <=> Glycerone phosphate + D-Glyceraldehyde 3-phosphate. Reaction R01068 (VS_2645), as in step 7 of module M00003.
Step 5: Glycerone phosphate <=> D-Glyceraldehyde 3-phosphate. Reaction R01015 (VS_2912), as in step 6 of module M00003.
Step 6: D-Glyceraldehyde 3-phosphate <=> 3-Phospho-D-glyceroyl phosphate. Reaction R01061 (VS_0932, VS_II0346), as in step 5 of module M00003.
Step 7: 3-Phospho-D-glyceroyl phosphate <=> 3-Phospho-D-glycerate. Reaction R01512 (pgk), as in step 4 of module M00003.
Step 8: 3-Phospho-D-glycerate <=> 2-Phospho-D-glycerate. Reaction R01518 (VS_0235), as in step 3 of module M00003.
Step 9: 2-Phospho-D-glycerate <=> Phosphoenolpyruvate. Reaction R00658 (VS_2607), as in step 2 of module M00003.
Step 10: Phosphoenolpyruvate <=> Pyruvate. ATP + Pyruvate <=> ADP + Phosphoenolpyruvate (R00200, EC 2.7.1.40). Catalysed by pyruvate kinase: VS_0392, VS_1037.

Reductive citrate cycle (Arnon-Buchanan cycle) (module M00173, partly present)
Step 1: Acetyl-CoA <=> Pyruvate. Reaction R01196 or R10866. No gene is listed for this step.
Step 2: Pyruvate <=> Phosphoenolpyruvate. ATP + Pyruvate + H2O <=> AMP + Phosphoenolpyruvate + Orthophosphate (R00199, EC 2.7.9.2). Catalysed by pyruvate, water dikinase: VS_1407, VS_II1225.
Step 3: Phosphoenolpyruvate <=> Oxaloacetate. Orthophosphate + Oxaloacetate <=> H2O + Phosphoenolpyruvate + CO2 (R00345, EC 4.1.1.31). Catalysed by phosphoenolpyruvate carboxylase: VS_2890.
Step 4: Oxaloacetate <=> (S)-Malate. Reaction R00342 (VS_0358), as in step 10 of module M00009.
Step 5: (S)-Malate <=> Fumarate. Reaction R01082 (VS_1797, VS_2937), as in step 9 of module M00009.
Step 6: Fumarate <=> Succinate. Reaction R02164 (VS_2246, VS_2244, VS_2248, VS_2247, VS_0248, VS_0247, VS_0246, VS_0245), as in step 8 of module M00009.
Step 7: Succinate <=> Succinyl-CoA. Reaction R00405 (VS_2240, VS_2241), as in step 7 of module M00009.
Step 8: Succinyl-CoA <=> 2-Oxoglutarate. Reaction R01197. No gene is listed for this step.
Step 9: 2-Oxoglutarate <=> Isocitrate. Reaction R00267 (VS_1071), as in step 3 of module M00009.
Step 10: Isocitrate <=> cis-Aconitate. Reaction R01900 (VS_2522), as in step 2 of module M00009.
Step 11: cis-Aconitate <=> Citrate. Reaction R01325 (VS_2522), as in step 2 of module M00009.
Step 12: Citrate <=> (3S)-Citryl-CoA. Reaction R01322. No gene is listed for this step.
Step 13: (3S)-Citryl-CoA <=> Oxaloacetate + Acetyl-CoA. Reaction R00354. No gene is listed for this step.

C5 isoprenoid biosynthesis, non-mevalonate pathway (module M00096, partly present)
Step 1: D-Glyceraldehyde 3-phosphate + Pyruvate <=> 1-Deoxy-D-xylulose 5-phosphate. Pyruvate + D-Glyceraldehyde 3-phosphate <=> 1-Deoxy-D-xylulose 5-phosphate + CO2 (R05636, EC 2.2.1.7). Catalysed by 1-deoxy-D-xylulose-5-phosphate synthase: VS_2406.
Step 2: 1-Deoxy-D-xylulose 5-phosphate <=> 2-C-Methyl-D-erythritol 4-phosphate. 2-C-Methyl-D-erythritol 4-phosphate + NADP+ <=> 1-Deoxy-D-xylulose 5-phosphate + NADPH + H+ (R05688, EC 1.1.1.267). Catalysed by 1-deoxy-D-xylulose-5-phosphate reductoisomerase: VS_2346.
Step 3: 2-C-Methyl-D-erythritol 4-phosphate <=> 4-(Cytidine 5'-diphospho)-2-C-methyl-D-erythritol. 2-C-Methyl-D-erythritol 4-phosphate + CTP <=> 4-(Cytidine 5'-diphospho)-2-C-methyl-D-erythritol + Diphosphate (R05633, EC 2.7.7.60). Catalysed by 2-C-methyl-D-erythritol 4-phosphate cytidylyltransferase: VS_2605.
Step 4: 4-(Cytidine 5'-diphospho)-2-C-methyl-D-erythritol <=> 2-Phospho-4-(cytidine 5'-diphospho)-2-C-methyl-D-erythritol. 4-(Cytidine 5'-diphospho)-2-C-methyl-D-erythritol + ATP <=> 2-Phospho-4-(cytidine 5'-diphospho)-2-C-methyl-D-erythritol + ADP (R05634, EC 2.7.1.148). Catalysed by 4-diphosphocytidyl-2-C-methyl-D-erythritol kinase: VS_0749.
Step 5: 2-Phospho-4-(cytidine 5'-diphospho)-2-C-methyl-D-erythritol <=> 2-C-Methyl-D-erythritol 2,4-cyclodiphosphate. 2-Phospho-4-(cytidine 5'-diphospho)-2-C-methyl-D-erythritol <=> 2-C-Methyl-D-erythritol 2,4-cyclodiphosphate + CMP (R05637, EC 4.6.1.12). Catalysed by 2-C-methyl-D-erythritol 2,4-cyclodiphosphate synthase: VS_2604.
Step 6: 2-C-Methyl-D-erythritol 2,4-cyclodiphosphate <=> 1-Hydroxy-2-methyl-2-butenyl 4-diphosphate. 2-C-Methyl-D-erythritol 2,4-cyclodiphosphate + 2 Reduced ferredoxin <=> 1-Hydroxy-2-methyl-2-butenyl 4-diphosphate + H2O + 2 Oxidized ferredoxin (R08689, EC 1.17.7.1). Catalysed by (E)-4-hydroxy-3-methylbut-2-enyl-diphosphate synthase: VS_0619. Alternatively: 1-Hydroxy-2-methyl-2-butenyl 4-diphosphate + H2O + Oxidized flavodoxin <=> 2-C-Methyl-D-erythritol 2,4-cyclodiphosphate + Reduced flavodoxin (R10859, EC 1.17.7.3). Catalysed by (E)-4-hydroxy-3-methylbut-2-enyl-diphosphate synthase: VS_0619.
Step 7: 1-Hydroxy-2-methyl-2-butenyl 4-diphosphate <=> Isopentenyl diphosphate. 1-Hydroxy-2-methyl-2-butenyl 4-diphosphate + 2 Reduced ferredoxin + 2 H+ <=> Isopentenyl diphosphate + 2 Oxidized ferredoxin + H2O (R05884, EC 1.17.7.4). Catalysed by 4-hydroxy-3-methylbut-2-en-1-yl diphosphate reductase: VS_0539.
Step 8: Isopentenyl diphosphate <=> Dimethylallyl diphosphate. Reaction R01123. No gene is listed for this step.

Pimeloyl-ACP biosynthesis, BioC-BioH pathway, malonyl-ACP => pimeloyl-ACP (module M00572, partly present)
Step 1: Malonyl-[acyl-carrier protein] <=> Malonyl-[acp] methyl ester. S-Adenosyl-L-methionine + Malonyl-[acyl-carrier protein] <=> S-Adenosyl-L-homocysteine + Malonyl-[acp] methyl ester (R09543, EC 2.1.1.197). Catalysed by malonyl-CoA O-methyltransferase: VS_2038.
Step 2: Malonyl-[acp] methyl ester <=> 3-Ketoglutaryl-[acp] methyl ester. Malonyl-[acp] methyl ester + Malonyl-[acyl-carrier protein] <=> 3-Ketoglutaryl-[acp] methyl ester + CO2 + Acyl-carrier protein (R10115, EC 2.3.1.179, 2.3.1.41). Catalysed by 3-oxoacyl-[acyl-carrier-protein] synthase I: VS_0773, VS_0898; 3-oxoacyl-[acyl-carrier-protein] synthase II: VS_0770, VS_1026.
